MetaCyc:glucose and glucose-1-phosphate degradation in an organism or community that the file does not name
Subsystem of Model Exported from COBRA Toolbox (emilpaulitz/PCM), a genome-scale metabolic model of an organism or community that the file does not name. It holds 3 reactions and 5 genes.

1. Phosphoglucomutase, EC 5.4.2.2
   beta-D-glucose 6-phosphate <-> Glucose 1-phosphate  (chloroplast)
   Genes: LOC102585015 or lcl_NW_006238955.1_prot_NP_001275333.1_4834 or lcl_NW_006239173.1_prot_XP_006357632.1_24530 or lcl_NW_006239173.1_prot_XP_015169000.1_24531 or lcl_NW_006239332.1_prot_NP_001275281.1_30819

2. alpha-D-glucose 1,6-phosphomutase, EC 5.4.2.2
   2 H+, proton + Glucose 1-phosphate <-> D-Glucose 6-phosphate  (chloroplast)
   Genes: LOC102585015 or lcl_NW_006239332.1_prot_NP_001275281.1_30819

3. D-glucono-1,5-lactone lactonohydrolase, EC 3.1.1.17
   H2O, water + D-Glucono-1,5-lactone -> D-Gluconic acid  (chloroplast)
   Note: Evidence and GPR from Uniprot or BRENDA

Genes: LOC102585015, lcl_NW_006239332.1_prot_NP_001275281.1_30819, lcl_NW_006238955.1_prot_NP_001275333.1_4834, lcl_NW_006239173.1_prot_XP_006357632.1_24530, lcl_NW_006239173.1_prot_XP_015169000.1_24531